Glycolysis/gluconeogenesis in Staphylococcus aureus O46
Subsystem of AGORA2 Staphylococcus aureus O46, a genome-scale metabolic model of Staphylococcus aureus O46, version 2.01. It holds 33 reactions and 31 genes.

1. 6-phospho-beta-glucosidase (6PHBG), EC 3.2.1.86
   Water + Salicin 6-phosphate -> 2-(Hydroxymethyl)phenol + D-Glucose 6-phosphate  (cytosol)
   Genes: SAO46_RS01135

2. alpha-D-Glucose 6-phosphate ketol-isomerase (G6PI), EC 5.3.1.9
   D-Glucose 6-phosphate <-> beta-D-glucose 6-phosphate  (cytosol)
   Genes: SAO46_RS04750

3. beta-D-Glucose 6-phosphate ketol-isomerase (G6PI3), EC 5.3.1.9
   beta-D-glucose 6-phosphate <-> D-Fructose 6-phosphate  (cytosol)
   Genes: SAO46_RS04750

4. Phosphofructokinase (PFK), EC 2.7.1.11
   ATP + D-Fructose 6-phosphate -> ADP + D-Fructose 1,6-bisphosphate + proton  (cytosol)
   Genes: 948563.3.1078_22.peg

5. Fructose-Bisphosphate Aldolase (FBA), EC 4.1.2.13
   D-Fructose 1,6-bisphosphate <-> Dihydroxyacetone phosphate + Glyceraldehyde 3-phosphate  (cytosol)
   Genes: 948563.3.1565_5.peg or 948563.3.537_4.peg

6. Triose-Phosphate Isomerase (TPI), EC 5.3.1.1
   Dihydroxyacetone phosphate <-> Glyceraldehyde 3-phosphate  (cytosol)
   Genes: 948563.3.1970_45.peg

7. Glyceraldehyde-3-Phosphate Dehydrogenase (GAPD), EC 1.2.1.12, 1.2.1.59
   Glyceraldehyde 3-phosphate + Nicotinamide adenine dinucleotide + hydrogenphosphate <-> 3-Phospho-D-glyceroyl phosphate + proton + Nicotinamide adenine dinucleotide - reduced  (cytosol)

8. Acylphosphatase (ACYP), EC 3.6.1.7
   3-Phospho-D-glyceroyl phosphate + Water -> 3-Phospho-D-glycerate + proton + hydrogenphosphate  (cytosol)
   Genes: SAO46_RS07230

9. Phosphoglycerate Kinase (PGK), EC 2.7.2.3
   3-Phospho-D-glycerate + ATP <-> 3-Phospho-D-glyceroyl phosphate + ADP  (cytosol)
   Genes: 948563.3.1969_30.peg

10. D-Glyceraldehyde-3-phosphate:NADP+ oxidoreductase(phosphorylating) (GAPD_NADP), EC 1.2.1.13, 1.2.1.59
   Glyceraldehyde 3-phosphate + Nicotinamide adenine dinucleotide phosphate + hydrogenphosphate <-> 3-Phospho-D-glyceroyl phosphate + proton + Nicotinamide adenine dinucleotide phosphate - reduced  (cytosol)
   Genes: 948563.3.1090_15.peg

11. Phosphoglycerate Mutase (PGM), EC 5.4.2.1, 5.4.2.11, 5.4.2.12
   D-Glycerate 2-phosphate <-> 3-Phospho-D-glycerate  (cytosol)
   Genes: 948563.3.1334_33.peg

12. Fructose-Bisphosphatase (FBP), EC 3.1.3.11
   D-Fructose 1,6-bisphosphate + Water -> D-Fructose 6-phosphate + hydrogenphosphate  (cytosol)
   Genes: 948563.3.1133_9.peg

13. Glucose-6-Phosphate Isomerase (PGI), EC 5.3.1.9
   D-Glucose 6-phosphate <-> D-Fructose 6-phosphate  (cytosol)
   Genes: 948563.3.237_27.peg

14. Phosphoglucomutase (PGMT), EC 5.4.2.2, 5.4.2.5, 5.4.2.8
   D-Glucose 1-phosphate <-> D-Glucose 6-phosphate  (cytosol)

15. Salicin 6 phosphate glucohydrolase (6PHBG2), EC 3.2.1.86
   Water + Salicin 6-phosphate -> 2-(Hydroxymethyl)phenol + beta-D-glucose 6-phosphate  (cytosol)
   Genes: SAO46_RS01135

16. Arbutin 6-phosphate glucohydrolase (AB6PGH), EC 3.2.1.86
   Arbutin 6-phosphate + Water -> D-Glucose 6-phosphate + Hydroquinone  (cytosol)
   Genes: SAO46_RS01135

17. Arbutin 6-phosphate glucohydrolase (AB6PGH2), EC 3.2.1.86
   Arbutin 6-phosphate + Water -> beta-D-glucose 6-phosphate + Hydroquinone  (cytosol)
   Genes: SAO46_RS01135

18. alcohol dehydrogenase (ethanol) (ALCD2x), EC 1.1.1.1, 1.1.1.71
   Ethanol + Nicotinamide adenine dinucleotide <-> Acetaldehyde + proton + Nicotinamide adenine dinucleotide - reduced  (cytosol)
   Genes: SAO46_RS00545 or SAO46_RS03365

19. Aldehyde Dehydrogenase (Acetaldehyde, NAD) (ALDD2x), EC 1.2.1.3, 1.2.1.5
   Acetaldehyde + Water + Nicotinamide adenine dinucleotide -> Acetate + 2 proton + Nicotinamide adenine dinucleotide - reduced  (cytosol)
   Genes: SAO46_RS10440 or SAO46_RS11130

20. Acetyl Coenzyme A Synthetase (ACS), EC 6.2.1.1
   Acetate + ATP + Coenzyme A -> Acetyl-CoA + AMP + Diphosphate  (cytosol)
   Genes: SAO46_RS08910

21. pyruvate dehydrogenase (dihydrolipoamide) reversible (PDHbr), EC 2.3.1.12
   S-Acetyldihydrolipoamide + Coenzyme A <-> Acetyl-CoA + dihydrolipoamide  (cytosol)
   Genes: SAO46_RS05550

22. pyruvate dehydrogenase (dihydrolipoamide dehydrogenase) (PDHc), EC 1.8.1.4
   dihydrolipoamide + Nicotinamide adenine dinucleotide -> proton + lipoamide + Nicotinamide adenine dinucleotide - reduced  (cytosol)
   Genes: SAO46_RS07815 or SAO46_RS05555 or SAO46_RS03265

23. Thiamin diphosphate carboxylase (THMPPC)
   Acetaldehyde + Thiamine diphosphate <-> Hydroxy ethyl Thiamin diphosphate  (cytosol)
   Genes: SAO46_RS00735

24. aldehyde dehydrogenase D glyceraldehyde NAD (ALDD8x)
   D-Glyceraldehyde + Water + Nicotinamide adenine dinucleotide -> D-glycerate + 2 proton + Nicotinamide adenine dinucleotide - reduced  (cytosol)
   Genes: SAO46_RS10440 or SAO46_RS11130

25. 6-phospho-beta-glucosidase (BGLA1), EC 3.2.1.86
   6-Phospho-beta-D-glucosyl-(1,4)-D-glucose + Water -> D-Glucose 6-phosphate + D-glucose  (cytosol)
   Genes: SAO46_RS01135

26. aldose 1-epimerase (glucose), reversible (GALM1r), EC 5.1.3.3
   beta D-glucose <-> D-glucose  (cytosol)
   Genes: SAO46_RS12280

27. Hexokinase (D-Glucose:ATP) (HEX1), EC 2.7.1.1, 2.7.1.2
   ATP + D-glucose -> ADP + D-Glucose 6-phosphate + proton  (cytosol)
   Genes: SAO46_RS07960

28. Enolase (ENO), EC 4.2.1.11
   D-Glycerate 2-phosphate <-> Water + Phosphoenolpyruvate  (cytosol)
   Genes: 948563.3.1972_3.peg

29. Pyruvate Kinase (PYK), EC 2.7.1.40
   ADP + proton + Phosphoenolpyruvate -> ATP + Pyruvate  (cytosol)
   Genes: 948563.3.1079_36.peg

30. L-Lactate Dehydrogenase (LDH_L), EC 1.1.1.27
   L-lactate + Nicotinamide adenine dinucleotide <-> proton + Nicotinamide adenine dinucleotide - reduced + Pyruvate  (cytosol)
   Genes: SAO46_RS13690 or SAO46_RS00985

31. fructose-1-phosphate kinase (FRUK), EC 2.7.1.56
   ATP + D-Fructose 1-phosphate -> ADP + D-Fructose 1,6-bisphosphate + proton  (cytosol)
   Genes: SAO46_RS03840 and SAO46_RS11530

32. ATPD-glucose 6-phosphotransferase (HEXb), EC 2.7.1.1
   ATP + beta D-glucose -> ADP + beta-D-glucose 6-phosphate + proton  (cytosol)
   Genes: SAO46_RS07960

33. Phosphofructokinase (PFK_2), EC 2.7.1.11
   ATP + D-Tagatose 6-phosphate -> ADP + proton + D-Tagatose 1,6-biphosphate  (cytosol)
   Genes: (SAO46_RS03840 and SAO46_RS11530) or SAO46_RS08705